Pyruvate metabolism in Escherichia coli (genome 562.33282)
Subsystem of BiGGr 562_33282, a genome-scale metabolic model of Escherichia coli (genome 562.33282). It holds 9 reactions and 34 genes.
The model file names no subsystems; reactions are grouped by the subsystem or pathway that their identifiers have in BiGG, VMH, KEGG or MetaCyc, so a group may be only a fragment of its pathway.

- acetate + ATP(4-) <-> acetyl phosphate(2-) + ADP(3-) in the cytosol. acetate kinase (EC 2.7.2.1, 2.7.2.15), encoded by MJBJOAOO_01473 or MJBJOAOO_02936 or MJBJOAOO_00590.
- acetyl-CoA(4-) + phosphate <-> acetyl phosphate(2-) + coenzyme A(4-) in the cytosol. phosphotransacetylase (EC 2.3.1.8), encoded by MJBJOAOO_01472 or MJBJOAOO_01337.
- acetaldehyde + coenzyme A(4-) + NAD(1-) <-> acetyl-CoA(4-) + hydron + NADH(2-) in the cytosol. acetaldehyde dehydrogenase (acetylating) (EC 1.2.1.10), encoded by MJBJOAOO_03739 or MJBJOAOO_02318.
- ethanol + NAD(1-) <-> acetaldehyde + hydron + NADH(2-) in the cytosol. alcohol dehydrogenase (ethanol) (EC 1.1.1.1, 1.1.1.71), encoded by MJBJOAOO_02318 or MJBJOAOO_02530.
- hydron + oxaloacetate(2-) -> CO2 + pyruvate in the cytosol. oxaloacetate decarboxylase (EC 1.1.1.38, 1.1.1.40, 4.1.1.3), encoded by MJBJOAOO_02937.
- coenzyme A(4-) + pyruvate -> acetyl-CoA(4-) + formate in the cytosol. pyruvate formate lyase (EC 2.3.1.54), encoded by (MJBJOAOO_01930 and MJBJOAOO_01931) or (MJBJOAOO_01930 and MJBJOAOO_00591) or (MJBJOAOO_04587 and MJBJOAOO_04586) or (MJBJOAOO_01930 and MJBJOAOO_01931 and MJBJOAOO_01160).
- formate + hydron -> CO2 + dihydrogen in the cytosol. Formate-hydrogen lyase, encoded by (MJBJOAOO_04442 and MJBJOAOO_01299 and MJBJOAOO_01301 and MJBJOAOO_01303 and MJBJOAOO_01308 and MJBJOAOO_01307 and MJBJOAOO_01302 and MJBJOAOO_01298 and MJBJOAOO_01300 and MJBJOAOO_01304 and MJBJOAOO_01310) or (MJBJOAOO_04442 and MJBJOAOO_01046 and MJBJOAOO_01045 and MJBJOAOO_01044 and MJBJOAOO_01048 and MJBJOAOO_01047 and MJBJOAOO_01049). Closed in the default model.
- (R)-lactate + NAD(1-) <-> hydron + NADH(2-) + pyruvate in the cytosol. D-lactate dehydrogenase (EC 1.1.1.28), encoded by MJBJOAOO_02431.
- acetate + ATP(4-) + coenzyme A(4-) -> acetyl-CoA(4-) + adenosine 5'-monophosphate(2-) + diphosphate(3-) in the cytosol. acetyl-CoA synthetase (EC 6.2.1.1), encoded by MJBJOAOO_04453.